One subsystem of EMBL GEMs Dehalococcoides mccartyi CG5, a genome-scale metabolic model of Dehalococcoides mccartyi CG5: 3 reactions and 3 genes.
The model file names no subsystems; reactions are grouped by the subsystem or pathway that their identifiers have in BiGG, VMH, KEGG or MetaCyc, so a group may be only a fragment of its pathway.

1. Adenylate kinase (Inorganic triphosphate), EC 2.7.4.3
   AMP + Inorganic triphosphate ⇌ ADP + Diphosphate  (cytosol)
   Genes: WP_011309015.1

2. CMP deaminase, EC 3.5.4.12
   CMP + H+ + H2O → Ammonium + UMP  (cytosol)
   Genes: WP_011308935.1

3. CTP synthase  NH3, EC 6.3.4.2
   ATP + Ammonium + UTP → ADP + CTP + 2 H+ + Phosphate  (cytosol)
   Genes: WP_011309768.1

Genes: WP_011309015.1, WP_011308935.1, WP_011309768.1

Subsystem: Nucleotide Metabolism